1-Acyl-sn-glycero-3-phosphoethanolamine (N-C18:0) metabolism (SMP0680513)

Organism: Helicobacter cinaedi
Category: Metabolite Pathway / Metabolic
Propagated by homology from SMP0653491

Description:
The metabolism of 1-Acyl-sn-glycero-3-phosphoethanolamine compounds represents a tightly coordinated sequence of biosynthetic and degradative processes that connect lipid metabolism with central carbon pathways such as glycolysis. The pathway typically begins with the formation of glycerol 3-phosphate, generated through the NADPH-dependent reduction of dihydroxyacetone phosphate (DHAP) by glycerol-3-phosphate dehydrogenase, linking the lipid pathway to glycolytic intermediates. This glycerol 3-phosphate then serves as a foundational scaffold for phospholipid biosynthesis. In the first acylation step, glycerol-3-phosphate acyltransferase transfers an acyl group from a corresponding acyl-CoA (such as lauroyl-, myristoyl-, or palmitoyl-CoA) to the sn-1 position, producing a lysophosphatidic acid (LysoPA) species. A second acyl chain, typically unsaturated, is added at the sn-2 position by 1-acylglycerol-3-phosphate O-acyltransferase, forming a fully acylated phosphatidic acid (PA). This PA is then activated by CDP-diglyceride synthetase using cytidine triphosphate (CTP) to yield CDP-diacylglycerol (CDP-DG), a key intermediate in the biosynthesis of phospholipids. Through the action of phosphatidylserine synthase, L-serine is incorporated to form phosphatidylserine (PS), which is subsequently decarboxylated by phosphatidylserine decarboxylase to produce phosphatidylethanolamine (PE). This PE can then undergo N-acylation of its ethanolamine headgroup, catalyzed by phospholipase A1, which transfers an additional acyl group (often saturated) from an acyl-CoA to form 1-Acyl-sn-glycero-3-phosphoethanolamine (N-acyl-PE). At this point, the N-acyl-PE molecule may function as a membrane-associated signaling or structural lipid. However, it can also be routed back into central metabolism. Glycerophosphoryl diester phosphodiesterase hydrolyzes the compound to yield 1-acyl-sn-glycerol 3-phosphate, ethanolamine, and a proton. The liberated ethanolamine is further catabolized by ethanolamine ammonia-lyase, which converts it into acetaldehyde and ammonia. Acetaldehyde is then oxidized by acetaldehyde dehydrogenase in the presence of NAD⁺ and Coenzyme A to form acetyl-CoA, a core metabolic intermediate that feeds directly into the TCA cycle or glycolysis via the acetyl-CoA.